ER (cumbof/muODE): Bifidobacterium shunt
Organism: an organism or community that the file does not name
61 reactions and 11 genes.

- D-Glucose + ATP → H+ + ADP + D-glucose-6-phosphate in the cytosol. ATP:D-glucose 6-phosphotransferase (EC 2.7.1.1, 2.7.1.2), encoded by CP001107_1_2601.
- D-glucose-6-phosphate ⇌ D-fructose-6-phosphate in the cytosol. D-glucose-6-phosphate aldose-ketose-isomerase (EC 5.3.1.9), encoded by CP001107_1_200.
- Glyceraldehyde3-phosphate + Sedoheptulose7-phosphate ⇌ D-fructose-6-phosphate + D-Erythrose4-phosphate in the cytosol. sedoheptulose-7-phosphate:D-glyceraldehyde-3-phosphate glyceronetransferase (EC 2.2.1.2), encoded by CP001107_1_2177.
- beta-D-Glucose 6-phosphate ⇌ D-fructose-6-phosphate in the cytosol. beta-D-Glucose 6-phosphate ketol-isomerase (EC 5.3.1.9), encoded by CP001107_1_200.
- D-glucose-6-phosphate ⇌ beta-D-Glucose 6-phosphate in the cytosol. alpha-D-Glucose 6-phosphate ketol-isomerase (EC 5.3.1.9), encoded by CP001107_1_200.
- ATP + Acetate ⇌ ADP + Acetylphosphate in the cytosol. ATP:acetate phosphotransferase (EC 2.7.2.1), encoded by CP001107_1_1303.
- 2-Phospho-D-glycerate ⇌ H2O + Phosphoenolpyruvate in the cytosol. 2-phospho-D-glycerate hydro-lyase (phosphoenolpyruvate-forming) (EC 4.2.1.11), encoded by CP001107_1_2499.
- H+ + ADP + Phosphoenolpyruvate → Pyruvate + ATP in the cytosol. ATP:pyruvate 2-O-phosphotransferase (EC 2.7.1.40), encoded by CP001107_1_2815.
- NAD + L-Lactate ⇌ H+ + Pyruvate + NADH in the cytosol. (S)-Lactate:NAD+ oxidoreductase (EC 1.1.1.27), encoded by CP001107_1_2062.
- H+ + Phosphoenolpyruvate + GDP → Pyruvate + GTP in the cytosol. GTP:pyruvate 2-O-phosphotransferase (EC 2.7.1.40), encoded by CP001107_1_2815.
- H+ + Phosphoenolpyruvate + CDP → Pyruvate + CTP in the cytosol. CTP:pyruvate 2-O-phosphotransferase (EC 2.7.1.40), encoded by CP001107_1_2815.
- H+ + UDP + Phosphoenolpyruvate → Pyruvate + UTP in the cytosol. UTP:pyruvate 2-O-phosphotransferase (EC 2.7.1.40), encoded by CP001107_1_2815.
- H+ + Phosphoenolpyruvate + IDP → Pyruvate + ITP in the cytosol. ITP:pyruvate 2-O-phosphotransferase (EC 2.7.1.40), encoded by CP001107_1_2815.
- D-Glucose + ITP → H+ + D-glucose-6-phosphate + IDP in the cytosol. ITP:D-glucose 6-phosphotransferase (EC 2.7.1.1, 2.7.1.2), encoded by CP001107_1_2601.
- ITP + D-Fructose → H+ + IDP + D-fructose-6-phosphate in the cytosol. ITP:D-fructose 6-phosphotransferase (EC 2.7.1.1, 2.7.1.2), encoded by CP001107_1_2601.
- ITP + D-Mannose → H+ + IDP + D-mannose-6-phosphate in the cytosol. ITP:D-mannose 6-phosphotransferase (EC 2.7.1.1, 2.7.1.2), encoded by CP001107_1_2601.
- ITP + GLUM → H+ + IDP + D-Glucosamine phosphate in the cytosol. ITP:D-glucosamine 6-phosphotransferase (EC 2.7.1.1, 2.7.1.2), encoded by CP001107_1_2601.
- ITP + D-Hexose → IDP + D-Hexose 6-phosphate in the cytosol. ITP:D-hexose 6-phosphotransferase (EC 2.7.1.1, 2.7.1.2), encoded by CP001107_1_2601.
- ITP + Sorbitol → H+ + IDP + Sorbitol 6-phosphate in the cytosol. ITP:D-hexose 6-phosphotransferase (EC 2.7.1.1, 2.7.1.2), encoded by CP001107_1_2601.
- ITP + ALPHA-D-GLUCOSE → H+ + IDP + 6-O-phosphonato-alpha-D-glucopyranose in the cytosol. ITP:D-glucose 6-phosphotransferase (EC 2.7.1.1, 2.7.1.2), encoded by CP001107_1_2601.
- 6-O-phosphonato-alpha-D-glucopyranose ⇌ 6-O-phosphonato-beta-D-fructofuranose in the cytosol. alpha-D-Glucose 6-phosphate ketol-isomerase (EC 5.3.1.9), encoded by CP001107_1_200.
- beta-D-Glucose + ITP → H+ + IDP + beta-D-Glucose 6-phosphate in the cytosol. ITP:D-glucose 6-phosphotransferase (EC 2.7.1.1, 2.7.1.2), encoded by CP001107_1_2601.
- ITP + D-Fructose → H+ + IDP + 6-O-phosphonato-beta-D-fructofuranose in the cytosol. ITP:D-fructose 6-phosphotransferase (EC 2.7.1.1, 2.7.1.2), encoded by CP001107_1_2601.
- ITP + ALPHA-D-MANNOSE → H+ + IDP + D-mannose-6-phosphate in the cytosol. ITP:D-mannose 6-phosphotransferase (EC 2.7.1.1, 2.7.1.2), encoded by CP001107_1_2601.
- ITP + beta-D-Mannose → H+ + IDP + D-mannose-6-phosphate in the cytosol. ITP:D-mannose 6-phosphotransferase (EC 2.7.1.1, 2.7.1.2), encoded by CP001107_1_2601.
- ITP + beta-D-Glucosamine → H+ + IDP + D-Glucosamine phosphate in the cytosol. ITP:D-glucosamine 6-phosphotransferase (EC 2.7.1.1, 2.7.1.2), encoded by CP001107_1_2601.
- H+ + Phosphoenolpyruvate + dADP → Pyruvate + dATP in the cytosol. dATP:pyruvate 2-O-phosphotransferase (EC 2.7.1.40), encoded by CP001107_1_2815.
- D-Glucose + dATP → H+ + D-glucose-6-phosphate + dADP in the cytosol. dATP:D-glucose 6-phosphotransferase (EC 2.7.1.1, 2.7.1.2), encoded by CP001107_1_2601.
- D-Fructose + dATP → H+ + D-fructose-6-phosphate + dADP in the cytosol. dATP:D-fructose 6-phosphotransferase (EC 2.7.1.1, 2.7.1.2), encoded by CP001107_1_2601.
- dATP + D-Mannose → H+ + dADP + D-mannose-6-phosphate in the cytosol. dATP:D-mannose 6-phosphotransferase (EC 2.7.1.1, 2.7.1.2), encoded by CP001107_1_2601.
- dATP + GLUM → H+ + D-Glucosamine phosphate + dADP in the cytosol. dATP:D-glucosamine 6-phosphotransferase (EC 2.7.1.1, 2.7.1.2), encoded by CP001107_1_2601.
- dATP + D-Hexose → dADP + D-Hexose 6-phosphate in the cytosol. dATP:D-hexose 6-phosphotransferase (EC 2.7.1.1, 2.7.1.2), encoded by CP001107_1_2601.
- dATP + Sorbitol → H+ + dADP + Sorbitol 6-phosphate in the cytosol. dATP:D-hexose 6-phosphotransferase (EC 2.7.1.1, 2.7.1.2), encoded by CP001107_1_2601.
- dATP + ALPHA-D-GLUCOSE → H+ + dADP + 6-O-phosphonato-alpha-D-glucopyranose in the cytosol. dATP:D-glucose 6-phosphotransferase (EC 2.7.1.1, 2.7.1.2), encoded by CP001107_1_2601.
- beta-D-Glucose + dATP → H+ + dADP + beta-D-Glucose 6-phosphate in the cytosol. dATP:D-glucose 6-phosphotransferase (EC 2.7.1.1, 2.7.1.2), encoded by CP001107_1_2601.
- D-Fructose + dATP → H+ + dADP + 6-O-phosphonato-beta-D-fructofuranose in the cytosol. dATP:D-fructose 6-phosphotransferase (EC 2.7.1.1, 2.7.1.2), encoded by CP001107_1_2601.
- dATP + ALPHA-D-MANNOSE → H+ + dADP + D-mannose-6-phosphate in the cytosol. dATP:D-mannose 6-phosphotransferase (EC 2.7.1.1, 2.7.1.2), encoded by CP001107_1_2601.
- dATP + beta-D-Mannose → H+ + dADP + D-mannose-6-phosphate in the cytosol. dATP:D-mannose 6-phosphotransferase (EC 2.7.1.1, 2.7.1.2), encoded by CP001107_1_2601.
- dATP + beta-D-Glucosamine → H+ + D-Glucosamine phosphate + dADP in the cytosol. dATP:D-glucosamine 6-phosphotransferase (EC 2.7.1.1, 2.7.1.2), encoded by CP001107_1_2601.
- H+ + Phosphoenolpyruvate + dGDP → Pyruvate + dGTP in the cytosol. dGTP:pyruvate 2-O-phosphotransferase (EC 2.7.1.40), encoded by CP001107_1_2815.
- H+ + Phosphoenolpyruvate + NDP → Pyruvate + NTP in the cytosol. NTP:pyruvate O2-phosphotransferase (EC 2.7.1.40), encoded by CP001107_1_2815.
- ATP + D-Fructose → H+ + ADP + D-fructose-6-phosphate in the cytosol. ATP:D-fructose 6-phosphotransferase (EC 2.7.1.1, 2.7.1.2), encoded by CP001107_1_2601.
- Phosphate + NAD + Glyceraldehyde3-phosphate ⇌ H+ + NADH + 1,3-Bisphospho-D-glycerate in the cytosol. D-Glyceraldehyde-3-phosphate:NAD+ oxidoreductase(phosphorylating) (EC 1.2.1.12), encoded by CP001107_1_1330.
- ATP + 3-Phosphoglycerate ⇌ ADP + 1,3-Bisphospho-D-glycerate in the cytosol. ATP:3-phospho-D-glycerate 1-phosphotransferase (EC 2.7.2.3), encoded by CP001107_1_1331.
- ATP + D-Mannose → H+ + ADP + D-mannose-6-phosphate in the cytosol. ATP:D-mannose 6-phosphotransferase (EC 2.7.1.1, 2.7.1.2), encoded by CP001107_1_2601.
- ATP + Propionate ⇌ ADP + Propionyl phosphate in the cytosol. ATP:propanoate phosphotransferase (EC 2.7.2.15, 2.7.2.1), encoded by CP001107_1_1303.
- 2-Phospho-D-glycerate ⇌ 3-Phosphoglycerate in the cytosol. 2-Phospho-D-glycerate 2,3-phosphomutase (EC 5.4.2.12), encoded by CP001107_1_1333.
- D-Ribulose5-phosphate ⇌ D-Xylulose5-phosphate in the cytosol. D-Ribulose-5-phosphate 3-epimerase (EC 5.1.3.1), encoded by CP001107_1_2068.
- beta-D-Glucose + ATP → H+ + ADP + beta-D-Glucose 6-phosphate in the cytosol. ATP:beta-D-glucose 6-phosphotransferase (EC 2.7.1.1, 2.7.1.2), encoded by CP001107_1_2601.
- ATP + GLUM → H+ + ADP + D-Glucosamine phosphate in the cytosol. ATP:D-glucosamine 6-phosphotransferase (EC 2.7.1.1, 2.7.1.2), encoded by CP001107_1_2601.
- ATP + D-Hexose → ADP + D-Hexose 6-phosphate in the cytosol. ATP:D-hexose 6-phosphotransferase (EC 2.7.1.1, 2.7.1.2), encoded by CP001107_1_2601.
- ATP + Sorbitol → H+ + ADP + Sorbitol 6-phosphate in the cytosol. ATP:D-hexose 6-phosphotransferase (EC 2.7.1.1, 2.7.1.2), encoded by CP001107_1_2601.
- NAD + 3-Mercaptolactate ⇌ H+ + NADH + Mercaptopyruvate in the cytosol. 3-Mercaptolactate:NAD+ oxidoreductase (EC 1.1.1.27), encoded by CP001107_1_2062.
- 3-Phospho-D-erythronate ⇌ H2O + Phosphoenol-4-deoxy-3-tetrulosonate in the cytosol. 3-Phospho-D-erythronate hydro-lyase (EC 4.2.1.11), encoded by CP001107_1_2499.
- ATP + D-Fructose → H+ + ADP + 6-O-phosphonato-beta-D-fructofuranose in the cytosol. ATP:D-fructose 6-phosphotransferase (EC 2.7.1.1, 2.7.1.2), encoded by CP001107_1_2601.
- ATP + ALPHA-D-MANNOSE → H+ + ADP + D-mannose-6-phosphate in the cytosol. ATP:D-mannose 6-phosphotransferase (EC 2.7.1.1, 2.7.1.2), encoded by CP001107_1_2601.
- ATP + beta-D-Mannose → H+ + ADP + D-mannose-6-phosphate in the cytosol. ATP:D-mannose 6-phosphotransferase (EC 2.7.1.1, 2.7.1.2), encoded by CP001107_1_2601.
- ATP + ALPHA-D-GLUCOSE → H+ + ADP + 6-O-phosphonato-alpha-D-glucopyranose in the cytosol. ATP:alpha-D-glucose 6-phosphotransferase (EC 2.7.1.1, 2.7.1.2), encoded by CP001107_1_2601.
- ATP + beta-D-Glucosamine → H+ + ADP + D-Glucosamine phosphate in the cytosol. ATP:D-glucosamine 6-phosphotransferase (EC 2.7.1.1, 2.7.1.2), encoded by CP001107_1_2601.
- ATP + FRUCTOSE → H+ + ADP + 6-O-phosphonato-beta-D-fructofuranose in the cytosol. ATP:D-fructose 6-phosphotransferase (EC 2.7.1.1, 2.7.1.2), encoded by CP001107_1_2601.
- L-ribulose-5-phosphate ⇌ L-Xylulose 5-phosphate in the cytosol. Ribulose Phosphate 3 Epimerase (EC 5.1.3.1), encoded by CP001107_1_2068.